Pathway: Ribosome - Escherichia coli NA114 (UPEC)
KEGG pathway ena03010
Organism: Escherichia coli NA114 (UPEC) (Prokaryotes > Bacteria > Enterobacteria > Escherichia)
Genes are placed on KEGG's reference pathway by orthology. The organism may not use every step.
Class: Genetic Information Processing > Translation

Genes:
ECNA114_16sr1: 16S ribosomal RNA [K01977]
ECNA114_16sr2: 16S ribosomal RNA [K01977]
ECNA114_16sr3: 16S ribosomal RNA [K01977]
ECNA114_16sr4: 16S ribosomal RNA [K01977]
ECNA114_16sr5: 16S ribosomal RNA [K01977]
ECNA114_16sr6: 16S ribosomal RNA [K01977]
ECNA114_16sr7: 16S ribosomal RNA [K01977]
ECNA114_23sr1: 23S ribosomal RNA [K01980]
ECNA114_23sr2: 23S ribosomal RNA [K01980]
ECNA114_23sr3: 23S ribosomal RNA [K01980]
ECNA114_23sr4: 23S ribosomal RNA [K01980]
ECNA114_23sr5: 23S ribosomal RNA [K01980]
ECNA114_23sr6: 23S ribosomal RNA [K01980]
ECNA114_23sr7: 23S ribosomal RNA [K01980]
ECNA114_5sr1: 5S ribosomal RNA [K01985]
ECNA114_5sr2: 5S ribosomal RNA [K01985]
ECNA114_5sr3: 5S ribosomal RNA [K01985]
ECNA114_5sr4: 5S ribosomal RNA [K01985]
ECNA114_5sr5: 5S ribosomal RNA [K01985]
ECNA114_5sr6: 5S ribosomal RNA [K01985]
ECNA114_5sr7: 5S ribosomal RNA [K01985]
ECNA114_5sr8: 5S ribosomal RNA [K01985]
rpsA (ECNA114_0997): 30S ribosomal protein S1 [K02945]
rpsB (ECNA114_0158): SSU ribosomal protein [K02967]
rpsC (ECNA114_3388): 30S ribosomal protein S3 [K02982]
rpsD (ECNA114_3370): 30S ribosomal protein S4 [K02986]
rpsE (ECNA114_3377): 30S ribosomal protein S5 [K02988]
rpsF (ECNA114_4417): 30S ribosomal protein S6 [K02990]
rpsG (ECNA114_3443): 30S ribosomal protein S7 [K02992]
rpsH (ECNA114_3380): 30S ribosomal protein S8 [K02994]
rpsI (ECNA114_3302): 30S ribosomal protein S9 [K02996]
rpsJ (ECNA114_3395): 30S ribosomal protein S10 [K02946]
rpsK (ECNA114_3371): 30S ribosomal protein S11 [K02948]
rpsL (ECNA114_3444): 30S ribosomal protein S12 [K02950]
rpsM (ECNA114_3372): 30S ribosomal protein S13 [K02952]
rpsN (ECNA114_3381): 30S ribosomal protein S14 [K02954]
rpsO (ECNA114_3246): 30S ribosomal protein S15 [K02956]
rpsP (ECNA114_2677): 30S ribosomal protein S16 [K02959]
rpsQ (ECNA114_3385): 30S ribosomal protein S17 [K02961]
rpsR (ECNA114_4418): 30S ribosomal protein S18 [K02963]
rpsS (ECNA114_3390): 30S ribosomal protein S19 [K02965]
ECNA114_0008: 30S ribosomal protein S20 [K02968]
rspU (ECNA114_3157): 30S ribosomal protein S21 [K02970]
rplA (ECNA114_3437): 50S ribosomal protein L1 [K02863]
rplB (ECNA114_3391): 50S ribosomal protein L2p/L8e [K02886]
rplC (ECNA114_3394): 50S ribosomal protein L3 [K02906]
rplD (ECNA114_3393): 50S ribosomal protein L4 [K02926]
rplE (ECNA114_3382): 50S ribosomal protein L5 [K02931]
rplF (ECNA114_3379): 50S ribosomal protein L6 [K02933]
rplI (ECNA114_4419): 50S ribosomal protein L9 [K02939]
rplJ (ECNA114_3436): 50S ribosomal protein L10 [K02864]
rplK (ECNA114_3438): 50S ribosomal protein L11 [K02867]
rplL (ECNA114_3435): 50S ribosomal protein L7/L12 [K02935]
rplM (ECNA114_3303): 50S ribosomal protein L13 [K02871]
rplN (ECNA114_3384): 50S ribosomal protein L14 [K02874]
rplO (ECNA114_3375): 50S ribosomal protein L15 [K02876]
rplP (ECNA114_3387): 50S ribosomal protein L16 [K02878]
rplQ (ECNA114_3368): 50S ribosomal protein L17 [K02879]
rplR (ECNA114_3378): 50S ribosomal protein L18 [K02881]
rplS (ECNA114_2674): 50S ribosomal protein L19 [K02884]
rplT (ECNA114_1763): 50S ribosomal protein L20 [K02887]
rplU (ECNA114_3265): 50S ribosomal protein L21 [K02888]
rplV (ECNA114_3389): 50S ribosomal protein L22 [K02890]
rplW (ECNA114_3392): 50S ribosomal protein L23 [K02892]
rplX (ECNA114_3383): 50S ribosomal protein L24 [K02895]
rplY (ECNA114_2279): 50S ribosomal protein L25 [K02897]
rpmA (ECNA114_3264): 50S ribosomal protein L27 [K02899]
rpmB (ECNA114_3782): 50S ribosomal protein L28 [K02902]
rpmC (ECNA114_3386): 50S ribosomal protein L29 [K02904]
rpmD (ECNA114_3376): 50S ribosomal protein L30 [K02907]
rpmE (ECNA114_4075): 50S ribosomal protein L31 [K02909]
rpmF (ECNA114_1146): 50S ribosomal protein L32p [K02911]
rpmG (ECNA114_3781): 50S ribosomal protein L33 [K02913]
rpmH (ECNA114_3853): 50S ribosomal protein L34 [K02914]
rpmI (ECNA114_1764): 50S ribosomal protein L35 [K02916]
rpmJ (ECNA114_3373): 50S ribosomal protein L36 [K02919]
